Vitamin D metabolism in Homo sapiens
Subsystem of blankName (saracardoso/Metabolic_Models), a genome-scale metabolic model of Homo sapiens. It holds 28 reactions and 10 genes.

1. MAR02117, EC 1.14.13.-
   H+ + NADPH + O2 + vitamin D3 → calcidiol + H2O + NADP+  (mitochondria)
   Genes: CYP2E1 or CYP27A1
   Evidence: PMID 7937829 Closed in the default model.

2. MAR02130, EC 1.14.13.-
   23s,25-dihydroxyvitamin D3 + H2O + NADP+ ⇌ calcidiol + H+ + NADPH + O2  (mitochondria)
   Genes: COQ6 or CYP2E1 or CYP4V2
   Evidence: PMID 11012668

3. MAR02138, EC 1.14.13.126
   calcidiol + H+ + NADPH + O2 → (24R)-24,25-dihydroxycalciol + H2O + NADP+  (mitochondria)
   Genes: CYP24A1
   Evidence: PMID 12466393, 12485911 Closed in the default model.

4. MAR02140, EC 1.14.13.126
   (24R)-24,25-dihydroxycalciol + H+ + NADH + O2 → calcitetrol + H2O + NAD+  (mitochondria)
   Genes: CYP24A1 Closed in the default model.

5. MAR02143, EC 1.14.13.-
   calcitetrol + H+ + NADPH + O2 → 24-oxo-1alpha,25-dihydroxyvitamin D3 + 2 H2O + NADP+  (mitochondria)
   Genes: COQ6 or CYP2E1 or CYP4V2

6. MAR02145, EC 1.14.13.-
   24-oxo-1alpha,25-dihydroxyvitamin D3 + H+ + NADPH + O2 → 24-oxo-1alpha,23,25-trihydroxyvitamin D3 + H2O + NADP+  (mitochondria)
   Genes: COQ6 or CYP2E1 or CYP4V2
   Evidence: PMID 11012668

7. MAR08006
   (24R)-24,25-dihydroxycalciol + H+ + NADPH + O2 → calcitetrol + H2O + NADP+  (mitochondria) Closed in the default model.

8. RE1309M, EC 3.4.24.16
   (24R)-24,25-dihydroxycalciol + H+ + NADH + O2 → 23S,25,26-trihydroxyvitamin D3 + H2O + NAD+  (mitochondria)
   Genes: CYP24A1
   Evidence: PMID 11012668 Closed in the default model.

9. MAR02134, EC 1.14.13.-
   23S,25,26-trihydroxyvitamin D3 + O2 → 25-hydroxyvitamin D3-26,23-lactol + H2O2  (mitochondria)
   Genes: COQ6 or CYP2E1 or CYP4V2
   Evidence: PMID 11012668

10. MAR02136, EC 1.14.13.-
   25-hydroxyvitamin D3-26,23-lactol + O2 → 25-hydroxyvitamin D3-26,23-lactone + H2O2  (mitochondria)
   Genes: COQ6 or CYP2E1 or CYP4V2
   Evidence: PMID 11012668

11. MAR08008
   calcidiol + H+ + NADPH + O2 → calcitriol + H2O + NADP+  (mitochondria)
   Genes: LRP2 and CUBN and CYP27B1 and GC Closed in the default model.

12. MAR02132, EC 1.14.13.-
   23s,25-dihydroxyvitamin D3 + H+ + NADH + O2 → 23S,25,26-trihydroxyvitamin D3 + H2O + NAD+  (mitochondria)
   Genes: COQ6 or CYP2E1 or CYP4V2
   Evidence: PMID 11012668

13. MAR07996, EC 1.14.13.15
   H+ + NADPH + O2 + vitamin D2 → 25-hydroxyvitamin D2 + H2O + NADP+  (mitochondria)
   Genes: CYP27A1

14. MAR07999, EC 1.14.13.126
   25-hydroxyvitamin D2 + H+ + NADPH + O2 → 24R,25-dihyoxyvitamin D2 + H2O + NADP+  (mitochondria)
   Genes: CYP24A1

15. MAR08004
   25-hydroxyvitamin D2 + H+ + NADPH + O2 → 1-alpha,25-dihydroxyvitamin D2 + H2O + NADP+  (mitochondria)
   Genes: LRP2 and CUBN and CYP27B1 and GC Closed in the default model.

16. MAR08011
   previtamin D3 → provitamin D3  (cytosol) Closed in the default model.

17. MAR02114
   provitamin D3 → vitamin D3  (cytosol)

18. MAR02115, EC 1.14.13.159
   H+ + NADPH + O2 + vitamin D3 → calcidiol + H2O + NADP+  (cytosol)
   Genes: CYP2R1
   Evidence: PMID 15465040, 7937829

19. MAR02118, EC 1.14.13.13
   calcidiol + H+ + NADPH + O2 → calcitriol + H2O + NADP+  (cytosol)
   Genes: LRP2 and CUBN and CYP27B1 and GC
   Evidence: PMID 11856765, 12855575 Closed in the default model.

20. MAR02129, EC 1.14.13.-
   calcidiol + H+ + NADPH + O2 → 23s,25-dihydroxyvitamin D3 + H2O + NADP+  (cytosol)
   Genes: COQ6 or CYP2E1 or CYP4V2
   Evidence: PMID 11012668

21. MAR02131, EC 1.14.13.-
   23s,25-dihydroxyvitamin D3 + H+ + NADH + O2 → 23S,25,26-trihydroxyvitamin D3 + H2O + NAD+  (cytosol)
   Genes: COQ6 or CYP2E1 or CYP4V2
   Evidence: PMID 11012668

22. MAR02133, EC 1.14.13.-
   23S,25,26-trihydroxyvitamin D3 + O2 → 25-hydroxyvitamin D3-26,23-lactol + H2O2  (cytosol)
   Genes: COQ6 or CYP2E1 or CYP4V2
   Evidence: PMID 11012668

23. MAR02135, EC 1.14.13.-
   25-hydroxyvitamin D3-26,23-lactol + O2 → 25-hydroxyvitamin D3-26,23-lactone + H2O2  (cytosol)
   Genes: COQ6 or CYP2E1 or CYP4V2
   Evidence: PMID 11012668

24. MAR02137, EC 1.14.13.126
   calcidiol + H+ + NADPH + O2 → (24R)-24,25-dihydroxycalciol + H2O + NADP+  (cytosol)
   Genes: CYP24A1
   Evidence: PMID 12466393, 12485911

25. MAR02139, EC 1.14.13.126
   (24R)-24,25-dihydroxycalciol + H+ + NADH + O2 → calcitetrol + H2O + NAD+  (cytosol)
   Genes: CYP24A1

26. MAR02142, EC 1.14.13.-
   calcitetrol + H+ + NADPH + O2 → 24-oxo-1alpha,25-dihydroxyvitamin D3 + 2 H2O + NADP+  (cytosol)
   Genes: COQ6 or CYP2E1 or CYP4V2

27. MAR02144, EC 1.14.13.-
   24-oxo-1alpha,25-dihydroxyvitamin D3 + H+ + NADPH + O2 → 24-oxo-1alpha,23,25-trihydroxyvitamin D3 + H2O + NADP+  (cytosol)
   Genes: COQ6 or CYP2E1 or CYP4V2
   Evidence: PMID 11012668

28. MAR08014
   previtamin D3 → vitamin D3  (cytosol) Closed in the default model.

Genes: CYP2R1, CYP2E1, CYP27A1, LRP2, CUBN, CYP27B1, GC, COQ6, CYP4V2, CYP24A1